One subsystem of EMBL GEMs Flavonifractor plautii YL31, a genome-scale metabolic model of Flavonifractor plautii YL31: 3 reactions and 2 genes.
The model file names no subsystems; reactions are grouped by the subsystem or pathway that their identifiers have in BiGG, VMH, KEGG or MetaCyc, so a group may be only a fragment of its pathway.

1. Ornithine transacetylase, EC 2.3.1.35
   N2-Acetyl-L-ornithine + L-Glutamate ⇌ N-Acetyl-L-glutamate + Ornithine  (cytosol)
   Genes: WP_065534898.1 or WP_084461868.1

2. Phenylacetate-CoA ligase (indoleacetate)
   ATP + CoA + Indole 3 acetate → AMP + Diphosphate + S-2-(indol-3-yl)acetyl-CoA  (cytosol)

3. Phosphoserine:homoserine phosphotransferase
   L-Homoserine + O-Phospho-L-serine → O-Phospho-L-homoserine + L-Serine  (cytosol)

Genes: WP_065534898.1, WP_084461868.1

Subsystem: Amino Acid Metabolism